Sco-GEM (hongzhonglu/AlphaGEM): Transport (part 22 of 22)
Organism: Streptomyces coelicolor A3(2)
206 reactions and 399 genes.
The model file names no subsystems; reactions are grouped by the subsystem or pathway that their identifiers have in BiGG, VMH, KEGG or MetaCyc, so a group may be only a fragment of its pathway.

reaction | equation | compartment | EC | gene rule | PMID
(continued) and nuoM2 and SCO6956) or (nuoA2 and nuoB and nuoC and nuoD2 and nuoE and SCO6560 and nuoG and nuoH2 and nuoI and nuoJ2 and nuoK and SCO6954 and nuoM2 and SCO6956) or (nuoA and nuoB2 and nuoC and nuoD2 and nuoE and SCO6560 and nuoG and nuoH2 and nuoI and nuoJ2 and nuoK and SCO6954 and nuoM2 and SCO6956) or (nuoA2 and nuoB2 and nuoC and nuoD2 and nuoE and SCO6560 and nuoG and nuoH2 and nuoI and nuoJ2 and nuoK and SCO6954 and nuoM2 and SCO6956) or (nuoA and nuoB and nuoC and nuoD and nuoE and SCO6560 and nuoG and nuoH2 and nuoI and nuoJ2 and nuoK and SCO6954 and nuoM2 and SCO6956) or (nuoA2 and nuoB and nuoC and nuoD and nuoE and SCO6560 and nuoG and nuoH2 and nuoI and nuoJ2 and nuoK and SCO6954 and nuoM2 and SCO6956) or (nuoA and nuoB2 and nuoC and nuoD and nuoE and SCO6560 and nuoG and nuoH2 and nuoI and nuoJ2 and nuoK and SCO6954 and nuoM2 and SCO6956) or (nuoA2 and nuoB2 and nuoC and nuoD and nuoE and SCO6560 and nuoG and nuoH2 and nuoI and nuoJ2 and nuoK and SCO6954 and nuoM2 and SCO6956) or (nuoA and nuoB and nuoC and nuoD2 and nuoE and nuoF and nuoG and nuoH and nuoI2 and nuoJ2 and nuoK and SCO6954 and nuoM2 and SCO6956) or (nuoA2 and nuoB and nuoC and nuoD2 and nuoE and nuoF and nuoG and nuoH and nuoI2 and nuoJ2 and nuoK and SCO6954 and nuoM2 and SCO6956) or (nuoA and nuoB2 and nuoC and nuoD2 and nuoE and nuoF and nuoG and nuoH and nuoI2 and nuoJ2 and nuoK and SCO6954 and nuoM2 and SCO6956) or (nuoA2 and nuoB2 and nuoC and nuoD2 and nuoE and nuoF and nuoG and nuoH and nuoI2 and nuoJ2 and nuoK and SCO6954 and nuoM2 and SCO6956) or (nuoA and nuoB and nuoC and nuoD and nuoE and nuoF and nuoG and nuoH and nuoI2 and nuoJ2 and nuoK and SCO6954 and nuoM2 and SCO6956) or (nuoA2 and nuoB and nuoC and nuoD and nuoE and nuoF and nuoG and nuoH and nuoI2 and nuoJ2 and nuoK and SCO6954 and nuoM2 and SCO6956) or (nuoA and nuoB2 and nuoC and nuoD and nuoE and nuoF and nuoG and nuoH and nuoI2 and nuoJ2 and nuoK and SCO6954 and nuoM2 and SCO6956) or (nuoA2 and nuoB2 and nuoC and nuoD and nuoE and nuoF and nuoG and nuoH and nuoI2 and nuoJ2 and nuoK and SCO6954 and nuoM2 and SCO6956) or (nuoA and nuoB and nuoC and nuoD2 and nuoE and SCO6560 and nuoG and nuoH and nuoI2 and nuoJ2 and nuoK and SCO6954 and nuoM2 and SCO6956) or (nuoA2 and nuoB and nuoC and nuoD2 and nuoE and SCO6560 and nuoG and nuoH and nuoI2 and nuoJ2 and nuoK and SCO6954 and nuoM2 and SCO6956) or (nuoA and nuoB2 and nuoC and nuoD2 and nuoE and SCO6560 and nuoG and nuoH and nuoI2 and nuoJ2 and nuoK and SCO6954 and nuoM2 and SCO6956) or (nuoA2 and nuoB2 and nuoC and nuoD2 and nuoE and SCO6560 and nuoG and nuoH and nuoI2 and nuoJ2 and nuoK and SCO6954 and nuoM2 and SCO6956) or (nuoA and nuoB and nuoC and nuoD and nuoE and SCO6560 and nuoG and nuoH and nuoI2 and nuoJ2 and nuoK and SCO6954 and nuoM2 and SCO6956) or (nuoA2 and nuoB and nuoC and nuoD and nuoE and SCO6560 and nuoG and nuoH and nuoI2 and nuoJ2 and nuoK and SCO6954 and nuoM2 and SCO6956) or (nuoA and nuoB2 and nuoC and nuoD and nuoE and SCO6560 and nuoG and nuoH and nuoI2 and nuoJ2 and nuoK and SCO6954 and nuoM2 and SCO6956) or (nuoA2 and nuoB2 and nuoC and nuoD and nuoE and SCO6560 and nuoG and nuoH and nuoI2 and nuoJ2 and nuoK and SCO6954 and nuoM2 and SCO6956) or (nuoA and nuoB and nuoC and nuoD2 and nuoE and nuoF and nuoG and nuoH2 and nuoI2 and nuoJ2 and nuoK and SCO6954 and nuoM2 and SCO6956) or (nuoA2 and nuoB and nuoC and nuoD2 and nuoE and nuoF and nuoG and nuoH2 and nuoI2 and nuoJ2 and nuoK and SCO6954 and nuoM2 and SCO6956) or (nuoA and nuoB2 and nuoC and nuoD2 and nuoE and nuoF and nuoG and nuoH2 and nuoI2 and nuoJ2 and nuoK and SCO6954 and nuoM2 and SCO6956) or (nuoA2 and nuoB2 and nuoC and nuoD2 and nuoE and nuoF and nuoG and nuoH2 and nuoI2 and nuoJ2 and nuoK and SCO6954 and nuoM2 and SCO6956) or (nuoA and nuoB and nuoC and nuoD and nuoE and nuoF and nuoG and nuoH2 and nuoI2 and nuoJ2 and nuoK and SCO6954 and nuoM2 and SCO6956) or (nuoA2 and nuoB and nuoC and nuoD and nuoE and nuoF and nuoG and nuoH2 and nuoI2 and nuoJ2 and nuoK and SCO6954 and nuoM2 and SCO6956) or (nuoA and nuoB2 and nuoC and nuoD and nuoE and nuoF and nuoG and nuoH2 and nuoI2 and nuoJ2 and nuoK and SCO6954 and nuoM2 and SCO6956) or (nuoA2 and nuoB2 and nuoC and nuoD and nuoE and nuoF and nuoG and nuoH2 and nuoI2 and nuoJ2 and nuoK and SCO6954 and nuoM2 and SCO6956) or (nuoA and nuoB and nuoC and nuoD2 and nuoE and SCO6560 and nuoG and nuoH2 and nuoI2 and nuoJ2 and nuoK and SCO6954 and nuoM2 and SCO6956) or (nuoA2 and nuoB and nuoC and nuoD2 and nuoE and SCO6560 and nuoG and nuoH2 and nuoI2 and nuoJ2 and nuoK and SCO6954 and nuoM2 and SCO6956) or (nuoA and nuoB2 and nuoC and nuoD2 and nuoE and SCO6560 and nuoG and nuoH2 and nuoI2 and nuoJ2 and nuoK and SCO6954 and nuoM2 and SCO6956) or (nuoA2 and nuoB2 and nuoC and nuoD2 and nuoE and SCO6560 and nuoG and nuoH2 and nuoI2 and nuoJ2 and nuoK and SCO6954 and nuoM2 and SCO6956) or (nuoA and nuoB and nuoC and nuoD and nuoE and SCO6560 and nuoG and nuoH2 and nuoI2 and nuoJ2 and nuoK and SCO6954 and nuoM2 and SCO6956) or (nuoA2 and nuoB and nuoC and nuoD and nuoE and SCO6560 and nuoG and nuoH2 and nuoI2 and nuoJ2 and nuoK and SCO6954 and nuoM2 and SCO6956) or (nuoA and nuoB2 and nuoC and nuoD and nuoE and SCO6560 and nuoG and nuoH2 and nuoI2 and nuoJ2 and nuoK and SCO6954 and nuoM2 and SCO6956) or (nuoA2 and nuoB2 and nuoC and nuoD and nuoE and SCO6560 and nuoG and nuoH2 and nuoI2 and nuoJ2 and nuoK and SCO6954 and nuoM2 and SCO6956) or (nuoA and nuoB and nuoC and nuoD2 and nuoE and nuoF and nuoG and nuoH and nuoI and nuoJ and nuoK2 and SCO6954 and nuoM2 and SCO6956) or (nuoA2 and nuoB and nuoC and nuoD2 and nuoE and nuoF and nuoG and nuoH and nuoI and nuoJ and nuoK2 and SCO6954 and nuoM2 and SCO6956) or (nuoA and nuoB2 and nuoC and nuoD2 and nuoE and nuoF and nuoG and nuoH and nuoI and nuoJ and nuoK2 and SCO6954 and nuoM2 and SCO6956) or (nuoA2 and nuoB2 and nuoC and nuoD2 and nuoE and nuoF and nuoG and nuoH and nuoI and nuoJ and nuoK2 and SCO6954 and nuoM2 and SCO6956) or (nuoA and nuoB and nuoC and nuoD and nuoE and nuoF and nuoG and nuoH and nuoI and nuoJ and nuoK2 and SCO6954 and nuoM2 and SCO6956) or (nuoA2 and nuoB and nuoC and nuoD and nuoE and nuoF and nuoG and nuoH and nuoI and nuoJ and nuoK2 and SCO6954 and nuoM2 and SCO6956) or (nuoA and nuoB2 and nuoC and nuoD and nuoE and nuoF and nuoG and nuoH and nuoI and nuoJ and nuoK2 and SCO6954 and nuoM2 and SCO6956) or (nuoA2 and nuoB2 and nuoC and nuoD and nuoE and nuoF and nuoG and nuoH and nuoI and nuoJ and nuoK2 and SCO6954 and nuoM2 and SCO6956) or (nuoA and nuoB and nuoC and nuoD2 and nuoE and SCO6560 and nuoG and nuoH and nuoI and nuoJ and nuoK2 and SCO6954 and nuoM2 and SCO6956) or (nuoA2 and nuoB and nuoC and nuoD2 and nuoE and SCO6560 and nuoG and nuoH and nuoI and nuoJ and nuoK2 and SCO6954 and nuoM2 and SCO6956) or (nuoA and nuoB2 and nuoC and nuoD2 and nuoE and SCO6560 and nuoG and nuoH and nuoI and nuoJ and nuoK2 and SCO6954 and nuoM2 and SCO6956) or (nuoA2 and nuoB2 and nuoC and nuoD2 and nuoE and SCO6560 and nuoG and nuoH and nuoI and nuoJ and nuoK2 and SCO6954 and nuoM2 and SCO6956) or (nuoA and nuoB and nuoC and nuoD and nuoE and SCO6560 and nuoG and nuoH and nuoI and nuoJ and nuoK2 and SCO6954 and nuoM2 and SCO6956) or (nuoA2 and nuoB and nuoC and nuoD and nuoE and SCO6560 and nuoG and nuoH and nuoI and nuoJ and nuoK2 and SCO6954 and nuoM2 and SCO6956) or (nuoA and nuoB2 and nuoC and nuoD and nuoE and SCO6560 and nuoG and nuoH and nuoI and nuoJ and nuoK2 and SCO6954 and nuoM2 and SCO6956) or (nuoA2 and nuoB2 and nuoC and nuoD and nuoE and SCO6560 and nuoG and nuoH and nuoI and nuoJ and nuoK2 and SCO6954 and nuoM2 and SCO6956) or (nuoA and nuoB and nuoC and nuoD2 and nuoE and nuoF and nuoG and nuoH2 and nuoI and nuoJ and nuoK2 and SCO6954 and nuoM2 and SCO6956) or (nuoA2 and nuoB and nuoC and nuoD2 and nuoE and nuoF and nuoG and nuoH2 and nuoI and nuoJ and nuoK2 and SCO6954 and nuoM2 and SCO6956) or (nuoA and nuoB2 and nuoC and nuoD2 and nuoE and nuoF and nuoG and nuoH2 and nuoI and nuoJ and nuoK2 and SCO6954 and nuoM2 and SCO6956) or (nuoA2 and nuoB2 and nuoC and nuoD2 and nuoE and nuoF and nuoG and nuoH2 and nuoI and nuoJ and nuoK2 and SCO6954 and nuoM2 and SCO6956) or (nuoA and nuoB and nuoC and nuoD and nuoE and nuoF and nuoG and nuoH2 and nuoI and nuoJ and nuoK2 and SCO6954 and nuoM2 and SCO6956) or (nuoA2 and nuoB and nuoC and nuoD and nuoE and nuoF and nuoG and nuoH2 and nuoI and nuoJ and nuoK2 and SCO6954 and nuoM2 and SCO6956) or (nuoA and nuoB2 and nuoC and nuoD and nuoE and nuoF and nuoG and nuoH2 and nuoI and nuoJ and nuoK2 and SCO6954 and nuoM2 and SCO6956) or (nuoA2 and nuoB2 and nuoC and nuoD and nuoE and nuoF and nuoG and nuoH2 and nuoI and nuoJ and nuoK2 and SCO6954 and nuoM2 and SCO6956) or (nuoA and nuoB and nuoC and nuoD2 and nuoE and SCO6560 and nuoG and nuoH2 and nuoI and nuoJ and nuoK2 and SCO6954 and nuoM2 and SCO6956) or (nuoA2 and nuoB and nuoC and nuoD2 and nuoE and SCO6560 and nuoG and nuoH2 and nuoI and nuoJ and nuoK2 and SCO6954 and nuoM2 and SCO6956) or (nuoA and nuoB2 and nuoC and nuoD2 and nuoE and SCO6560 and nuoG and nuoH2 and nuoI and nuoJ and nuoK2 and SCO6954 and nuoM2 and SCO6956) or (nuoA2 and nuoB2 and nuoC and nuoD2 and nuoE and SCO6560 and nuoG and nuoH2 and nuoI and nuoJ and nuoK2 and SCO6954 and nuoM2 and SCO6956) or (nuoA and nuoB and nuoC and nuoD and nuoE and SCO6560 and nuoG and nuoH2 and nuoI and nuoJ and nuoK2 and SCO6954 and nuoM2 and SCO6956) or (nuoA2 and nuoB and nuoC and nuoD and nuoE and SCO6560 and nuoG and nuoH2 and nuoI and nuoJ and nuoK2 and SCO6954 and nuoM2 and SCO6956) or (nuoA and nuoB2 and nuoC and nuoD and nuoE and SCO6560 and nuoG and nuoH2 and nuoI and nuoJ and nuoK2 and SCO6954 and nuoM2 and SCO6956) or (nuoA2 and nuoB2 and nuoC and nuoD and nuoE and SCO6560 and nuoG and nuoH2 and nuoI and nuoJ and nuoK2 and SCO6954 and nuoM2 and SCO6956) or (nuoA and nuoB and nuoC and nuoD2 and nuoE and nuoF and nuoG and nuoH and nuoI2 and nuoJ and nuoK2 and SCO6954 and nuoM2 and SCO6956) or (nuoA2 and nuoB and nuoC and nuoD2 and nuoE and nuoF and nuoG and nuoH and nuoI2 and nuoJ and nuoK2 and SCO6954 and nuoM2 and SCO6956) or (nuoA and nuoB2 and nuoC and nuoD2 and nuoE and nuoF and nuoG and nuoH and nuoI2 and nuoJ and nuoK2 and SCO6954 and nuoM2 and SCO6956) or (nuoA2 and nuoB2 and nuoC and nuoD2 and nuoE and nuoF and nuoG and nuoH and nuoI2 and nuoJ and nuoK2 and SCO6954 and nuoM2 and SCO6956) or (nuoA and nuoB and nuoC and nuoD and nuoE and nuoF and nuoG and nuoH and nuoI2 and nuoJ and nuoK2 and SCO6954 and nuoM2 and SCO6956) or (nuoA2 and nuoB and nuoC and nuoD and nuoE and nuoF and nuoG and nuoH and nuoI2 and nuoJ and nuoK2 and SCO6954 and nuoM2 and SCO6956) or (nuoA and nuoB2 and nuoC and nuoD and nuoE and nuoF and nuoG and nuoH and nuoI2 and nuoJ and nuoK2 and SCO6954 and nuoM2 and SCO6956) or (nuoA2 and nuoB2 and nuoC and nuoD and nuoE and nuoF and nuoG and nuoH and nuoI2 and nuoJ and nuoK2 and SCO6954 and nuoM2 and SCO6956) or (nuoA and nuoB and nuoC and nuoD2 and nuoE and SCO6560 and nuoG and nuoH and nuoI2 and nuoJ and nuoK2 and SCO6954 and nuoM2 and SCO6956) or (nuoA2 and nuoB and nuoC and nuoD2 and nuoE and SCO6560 and nuoG and nuoH and nuoI2 and nuoJ and nuoK2 and SCO6954 and nuoM2 and SCO6956) or (nuoA and nuoB2 and nuoC and nuoD2 and nuoE and SCO6560 and nuoG and nuoH and nuoI2 and nuoJ and nuoK2 and SCO6954 and nuoM2 and SCO6956) or (nuoA2 and nuoB2 and nuoC and nuoD2 and nuoE and SCO6560 and nuoG and nuoH and nuoI2 and nuoJ and nuoK2 and SCO6954 and nuoM2 and SCO6956) or (nuoA and nuoB and nuoC and nuoD and nuoE and SCO6560 and nuoG and nuoH and nuoI2 and nuoJ and nuoK2 and SCO6954 and nuoM2 and SCO6956) or (nuoA2 and nuoB and nuoC and nuoD and nuoE and SCO6560 and nuoG and nuoH and nuoI2 and nuoJ and nuoK2 and SCO6954 and nuoM2 and SCO6956) or (nuoA and nuoB2 and nuoC and nuoD and nuoE and SCO6560 and nuoG and nuoH and nuoI2 and nuoJ and nuoK2 and SCO6954 and nuoM2 and SCO6956) or (nuoA2 and nuoB2 and nuoC and nuoD and nuoE and SCO6560 and nuoG and nuoH and nuoI2 and nuoJ and nuoK2 and SCO6954 and nuoM2 and SCO6956) or (nuoA and nuoB and nuoC and nuoD2 and nuoE and nuoF and nuoG and nuoH2 and nuoI2 and nuoJ and nuoK2 and SCO6954 and nuoM2 and SCO6956) or (nuoA2 and nuoB and nuoC and nuoD2 and nuoE and nuoF and nuoG and nuoH2 and nuoI2 and nuoJ and nuoK2 and SCO6954 and nuoM2 and SCO6956) or (nuoA and nuoB2 and nuoC and nuoD2 and nuoE and nuoF and nuoG and nuoH2 and nuoI2 and nuoJ and nuoK2 and SCO6954 and nuoM2 and SCO6956) or (nuoA2 and nuoB2 and nuoC and nuoD2 and nuoE and nuoF and nuoG and nuoH2 and nuoI2 and nuoJ and nuoK2 and SCO6954 and nuoM2 and SCO6956) or (nuoA and nuoB and nuoC and nuoD and nuoE and nuoF and nuoG and nuoH2 and nuoI2 and nuoJ and nuoK2 and SCO6954 and nuoM2 and SCO6956) or (nuoA2 and nuoB and nuoC and nuoD and nuoE and nuoF and nuoG and nuoH2 and nuoI2 and nuoJ and nuoK2 and SCO6954 and nuoM2 and SCO6956) or (nuoA and nuoB2 and nuoC and nuoD and nuoE and nuoF and nuoG and nuoH2 and nuoI2 and nuoJ and nuoK2 and SCO6954 and nuoM2 and SCO6956) or (nuoA2 and nuoB2 and nuoC and nuoD and nuoE and nuoF and nuoG and nuoH2 and nuoI2 and nuoJ and nuoK2 and SCO6954 and nuoM2 and SCO6956) or (nuoA and nuoB and nuoC and nuoD2 and nuoE and SCO6560 and nuoG and nuoH2 and nuoI2 and nuoJ and nuoK2 and SCO6954 and nuoM2 and SCO6956) or (nuoA2 and nuoB and nuoC and nuoD2 and nuoE and SCO6560 and nuoG and nuoH2 and nuoI2 and nuoJ and nuoK2 and SCO6954 and nuoM2 and SCO6956) or (nuoA and nuoB2 and nuoC and nuoD2 and nuoE and SCO6560 and nuoG and nuoH2 and nuoI2 and nuoJ and nuoK2 and SCO6954 and nuoM2 and SCO6956) or (nuoA2 and nuoB2 and nuoC and nuoD2 and nuoE and SCO6560 and nuoG and nuoH2 and nuoI2 and nuoJ and nuoK2 and SCO6954 and nuoM2 and SCO6956) or (nuoA and nuoB and nuoC and nuoD and nuoE and SCO6560 and nuoG and nuoH2 and nuoI2 and nuoJ and nuoK2 and SCO6954 and nuoM2 and SCO6956) or (nuoA2 and nuoB and nuoC and nuoD and nuoE and SCO6560 and nuoG and nuoH2 and nuoI2 and nuoJ and nuoK2 and SCO6954 and nuoM2 and SCO6956) or (nuoA and nuoB2 and nuoC and nuoD and nuoE and SCO6560 and nuoG and nuoH2 and nuoI2 and nuoJ and nuoK2 and SCO6954 and nuoM2 and SCO6956) or (nuoA2 and nuoB2 and nuoC and nuoD and nuoE and SCO6560 and nuoG and nuoH2 and nuoI2 and nuoJ and nuoK2 and SCO6954 and nuoM2 and SCO6956) or (nuoA and nuoB and nuoC and nuoD2 and nuoE and nuoF and nuoG and nuoH and nuoI and nuoJ2 and nuoK2 and SCO6954 and nuoM2 and SCO6956) or (nuoA2 and nuoB and nuoC and nuoD2 and nuoE and nuoF and nuoG and nuoH and nuoI and nuoJ2 and nuoK2 and SCO6954 and nuoM2 and SCO6956) or (nuoA and nuoB2 and nuoC and nuoD2 and nuoE and nuoF and nuoG and nuoH and nuoI and nuoJ2 and nuoK2 and SCO6954 and nuoM2 and SCO6956) or (nuoA2 and nuoB2 and nuoC and nuoD2 and nuoE and nuoF and nuoG and nuoH and nuoI and nuoJ2 and nuoK2 and SCO6954 and nuoM2 and SCO6956) or (nuoA and nuoB and nuoC and nuoD and nuoE and nuoF and nuoG and nuoH and nuoI and nuoJ2 and nuoK2 and SCO6954 and nuoM2 and SCO6956) or (nuoA2 and nuoB and nuoC and nuoD and nuoE and nuoF and nuoG and nuoH and nuoI and nuoJ2 and nuoK2 and SCO6954 and nuoM2 and SCO6956) or (nuoA and nuoB2 and nuoC and nuoD and nuoE and nuoF and nuoG and nuoH and nuoI and nuoJ2 and nuoK2 and SCO6954 and nuoM2 and SCO6956) or (nuoA2 and nuoB2 and nuoC and nuoD and nuoE and nuoF and nuoG and nuoH and nuoI and nuoJ2 and nuoK2 and SCO6954 and nuoM2 and SCO6956) or (nuoA and nuoB and nuoC and nuoD2 and nuoE and SCO6560 and nuoG and nuoH and nuoI and nuoJ2 and nuoK2 and SCO6954 and nuoM2 and SCO6956) or (nuoA2 and nuoB and nuoC and nuoD2 and nuoE and SCO6560 and nuoG and nuoH and nuoI and nuoJ2 and nuoK2 and SCO6954 and nuoM2 and SCO6956) or (nuoA and nuoB2 and nuoC and nuoD2 and nuoE and SCO6560 and nuoG and nuoH and nuoI and nuoJ2 and nuoK2 and SCO6954 and nuoM2 and SCO6956) or (nuoA2 and nuoB2 and nuoC and nuoD2 and nuoE and SCO6560 and nuoG and nuoH and nuoI and nuoJ2 and nuoK2 and SCO6954 and nuoM2 and SCO6956) or (nuoA and nuoB and nuoC and nuoD and nuoE and SCO6560 and nuoG and nuoH and nuoI and nuoJ2 and nuoK2 and SCO6954 and nuoM2 and SCO6956) or (nuoA2 and nuoB and nuoC and nuoD and nuoE and SCO6560 and nuoG and nuoH and nuoI and nuoJ2 and nuoK2 and SCO6954 and nuoM2 and SCO6956) or (nuoA and nuoB2 and nuoC and nuoD and nuoE and SCO6560 and nuoG and nuoH and nuoI and nuoJ2 and nuoK2 and SCO6954 and nuoM2 and SCO6956) or (nuoA2 and nuoB2 and nuoC and nuoD and nuoE and SCO6560 and nuoG and nuoH and nuoI and nuoJ2 and nuoK2 and SCO6954 and nuoM2 and SCO6956) or (nuoA and nuoB and nuoC and nuoD2 and nuoE and nuoF and nuoG and nuoH2 and nuoI and nuoJ2 and nuoK2 and SCO6954 and nuoM2 and SCO6956) or (nuoA2 and nuoB and nuoC and nuoD2 and nuoE and nuoF and nuoG and nuoH2 and nuoI and nuoJ2 and nuoK2 and SCO6954 and nuoM2 and SCO6956) or (nuoA and nuoB2 and nuoC and nuoD2 and nuoE and nuoF and nuoG and nuoH2 and nuoI and nuoJ2 and nuoK2 and SCO6954 and nuoM2 and SCO6956) or (nuoA2 and nuoB2 and nuoC and nuoD2 and nuoE and nuoF and nuoG and nuoH2 and nuoI and nuoJ2 and nuoK2 and SCO6954 and nuoM2 and SCO6956) or (nuoA and nuoB and nuoC and nuoD and nuoE and nuoF and nuoG and nuoH2 and nuoI and nuoJ2 and nuoK2 and SCO6954 and nuoM2 and SCO6956) or (nuoA2 and nuoB and nuoC and nuoD and nuoE and nuoF and nuoG and nuoH2 and nuoI and nuoJ2 and nuoK2 and SCO6954 and nuoM2 and SCO6956) or (nuoA and nuoB2 and nuoC and nuoD and nuoE and nuoF and nuoG and nuoH2 and nuoI and nuoJ2 and nuoK2 and SCO6954 and nuoM2 and SCO6956) or (nuoA2 and nuoB2 and nuoC and nuoD and nuoE and nuoF and nuoG and nuoH2 and nuoI and nuoJ2 and nuoK2 and SCO6954 and nuoM2 and SCO6956) or (nuoA and nuoB and nuoC and nuoD2 and nuoE and SCO6560 and nuoG and nuoH2 and nuoI and nuoJ2 and nuoK2 and SCO6954 and nuoM2 and SCO6956) or (nuoA2 and nuoB and nuoC and nuoD2 and nuoE and SCO6560 and nuoG and nuoH2 and nuoI and nuoJ2 and nuoK2 and SCO6954 and nuoM2 and SCO6956) or (nuoA and nuoB2 and nuoC and nuoD2 and nuoE and SCO6560 and nuoG and nuoH2 and nuoI and nuoJ2 and nuoK2 and SCO6954 and nuoM2 and SCO6956) or (nuoA2 and nuoB2 and nuoC and nuoD2 and nuoE and SCO6560 and nuoG and nuoH2 and nuoI and nuoJ2 and nuoK2 and SCO6954 and nuoM2 and SCO6956) or (nuoA and nuoB and nuoC and nuoD and nuoE and SCO6560 and nuoG and nuoH2 and nuoI and nuoJ2 and nuoK2 and SCO6954 and nuoM2 and SCO6956) or (nuoA2 and nuoB and nuoC and nuoD and nuoE and SCO6560 and nuoG and nuoH2 and nuoI and nuoJ2 and nuoK2 and SCO6954 and nuoM2 and SCO6956) or (nuoA and nuoB2 and nuoC and nuoD and nuoE and SCO6560 and nuoG and nuoH2 and nuoI and nuoJ2 and nuoK2 and SCO6954 and nuoM2 and SCO6956) or (nuoA2 and nuoB2 and nuoC and nuoD and nuoE and SCO6560 and nuoG and nuoH2 and nuoI and nuoJ2 and nuoK2 and SCO6954 and nuoM2 and SCO6956) or (nuoA and nuoB and nuoC and nuoD2 and nuoE and nuoF and nuoG and nuoH and nuoI2 and nuoJ2 and nuoK2 and SCO6954 and nuoM2 and SCO6956) or (nuoA2 and nuoB and nuoC and nuoD2 and nuoE and nuoF and nuoG and nuoH and nuoI2 and nuoJ2 and nuoK2 and SCO6954 and nuoM2 and SCO6956) or (nuoA and nuoB2 and nuoC and nuoD2 and nuoE and nuoF and nuoG and nuoH and nuoI2 and nuoJ2 and nuoK2 and SCO6954 and nuoM2 and SCO6956) or (nuoA2 and nuoB2 and nuoC and nuoD2 and nuoE and nuoF and nuoG and nuoH and nuoI2 and nuoJ2 and nuoK2 and SCO6954 and nuoM2 and SCO6956) or (nuoA and nuoB and nuoC and nuoD and nuoE and nuoF and nuoG and nuoH and nuoI2 and nuoJ2 and nuoK2 and SCO6954 and nuoM2 and SCO6956) or (nuoA2 and nuoB and nuoC and nuoD and nuoE and nuoF and nuoG and nuoH and nuoI2 and nuoJ2 and nuoK2 and SCO6954 and nuoM2 and SCO6956) or (nuoA and nuoB2 and nuoC and nuoD and nuoE and nuoF and nuoG and nuoH and nuoI2 and nuoJ2 and nuoK2 and SCO6954 and nuoM2 and SCO6956) or (nuoA2 and nuoB2 and nuoC and nuoD and nuoE and nuoF and nuoG and nuoH and nuoI2 and nuoJ2 and nuoK2 and SCO6954 and nuoM2 and SCO6956) or (nuoA and nuoB and nuoC and nuoD2 and nuoE and SCO6560 and nuoG and nuoH and nuoI2 and nuoJ2 and nuoK2 and SCO6954 and nuoM2 and SCO6956) or (nuoA2 and nuoB and nuoC and nuoD2 and nuoE and SCO6560 and nuoG and nuoH and nuoI2 and nuoJ2 and nuoK2 and SCO6954 and nuoM2 and SCO6956) or (nuoA and nuoB2 and nuoC and nuoD2 and nuoE and SCO6560 and nuoG and nuoH and nuoI2 and nuoJ2 and nuoK2 and SCO6954 and nuoM2 and SCO6956) or (nuoA2 and nuoB2 and nuoC and nuoD2 and nuoE and SCO6560 and nuoG and nuoH and nuoI2 and nuoJ2 and nuoK2 and SCO6954 and nuoM2 and SCO6956) or (nuoA and nuoB and nuoC and nuoD and nuoE and SCO6560 and nuoG and nuoH and nuoI2 and nuoJ2 and nuoK2 and SCO6954 and nuoM2 and SCO6956) or (nuoA2 and nuoB and nuoC and nuoD and nuoE and SCO6560 and nuoG and nuoH and nuoI2 and nuoJ2 and nuoK2 and SCO6954 and nuoM2 and SCO6956) or (nuoA and nuoB2 and nuoC and nuoD and nuoE and SCO6560 and nuoG and nuoH and nuoI2 and nuoJ2 and nuoK2 and SCO6954 and nuoM2 and SCO6956) or (nuoA2 and nuoB2 and nuoC and nuoD and nuoE and SCO6560 and nuoG and nuoH and nuoI2 and nuoJ2 and nuoK2 and SCO6954 and nuoM2 and SCO6956) or (nuoA and nuoB and nuoC and nuoD2 and nuoE and nuoF and nuoG and nuoH2 and nuoI2 and nuoJ2 and nuoK2 and SCO6954 and nuoM2 and SCO6956) or (nuoA2 and nuoB and nuoC and nuoD2 and nuoE and nuoF and nuoG and nuoH2 and nuoI2 and nuoJ2 and nuoK2 and SCO6954 and nuoM2 and SCO6956) or (nuoA and nuoB2 and nuoC and nuoD2 and nuoE and nuoF and nuoG and nuoH2 and nuoI2 and nuoJ2 and nuoK2 and SCO6954 and nuoM2 and SCO6956) or (nuoA2 and nuoB2 and nuoC and nuoD2 and nuoE and nuoF and nuoG and nuoH2 and nuoI2 and nuoJ2 and nuoK2 and SCO6954 and nuoM2 and SCO6956) or (nuoA and nuoB and nuoC and nuoD and nuoE and nuoF and nuoG and nuoH2 and nuoI2 and nuoJ2 and nuoK2 and SCO6954 and nuoM2 and SCO6956) or (nuoA2 and nuoB and nuoC and nuoD and nuoE and nuoF and nuoG and nuoH2 and nuoI2 and nuoJ2 and nuoK2 and SCO6954 and nuoM2 and SCO6956) or (nuoA and nuoB2 and nuoC and nuoD and nuoE and nuoF and nuoG and nuoH2 and nuoI2 and nuoJ2 and nuoK2 and SCO6954 and nuoM2 and SCO6956) or (nuoA2 and nuoB2 and nuoC and nuoD and nuoE and nuoF and nuoG and nuoH2 and nuoI2 and nuoJ2 and nuoK2 and SCO6954 and nuoM2 and SCO6956) or (nuoA and nuoB and nuoC and nuoD2 and nuoE and SCO6560 and nuoG and nuoH2 and nuoI2 and nuoJ2 and nuoK2 and SCO6954 and nuoM2 and SCO6956) or (nuoA2 and nuoB and nuoC and nuoD2 and nuoE and SCO6560 and nuoG and nuoH2 and nuoI2 and nuoJ2 and nuoK2 and SCO6954 and nuoM2 and SCO6956) or (nuoA and nuoB2 and nuoC and nuoD2 and nuoE and SCO6560 and nuoG and nuoH2 and nuoI2 and nuoJ2 and nuoK2 and SCO6954 and nuoM2 and SCO6956) or (nuoA2 and nuoB2 and nuoC and nuoD2 and nuoE and SCO6560 and nuoG and nuoH2 and nuoI2 and nuoJ2 and nuoK2 and SCO6954 and nuoM2 and SCO6956) or (nuoA and nuoB and nuoC and nuoD and nuoE and SCO6560 and nuoG and nuoH2 and nuoI2 and nuoJ2 and nuoK2 and SCO6954 and nuoM2 and SCO6956) or (nuoA2 and nuoB and nuoC and nuoD and nuoE and SCO6560 and nuoG and nuoH2 and nuoI2 and nuoJ2 and nuoK2 and SCO6954 and nuoM2 and SCO6956) or (nuoA and nuoB2 and nuoC and nuoD and nuoE and SCO6560 and nuoG and nuoH2 and nuoI2 and nuoJ2 and nuoK2 and SCO6954 and nuoM2 and SCO6956) or (nuoA2 and nuoB2 and nuoC and nuoD and nuoE and SCO6560 and nuoG and nuoH2 and nuoI2 and nuoJ2 and nuoK2 and SCO6954 and nuoM2 and SCO6956) | -
L-cysteine uptake via ABC system | ATP [cytoplasm] + L-Cysteine [extracellular] + H2O [cytoplasm] => ADP [cytoplasm] + L-Cysteine [cytoplasm] + H+ [cytoplasm] + Phosphate [cytoplasm] | several | 3.6.3.21 | cydCD | -
L-cysteine export via ABC system | ATP [cytoplasm] + L-Cysteine [cytoplasm] + H2O [cytoplasm] => ADP [cytoplasm] + L-Cysteine [extracellular] + H+ [cytoplasm] + Phosphate [cytoplasm] | several | - | cydCD | -
L-cysteine export via facilitated transport | L-Cysteine [cytoplasm] => L-Cysteine [extracellular] | several | - | SCO2756 | -
manganese (Mn+2) transport out via proton antiport | H+ [extracellular] + Mn2+ [cytoplasm] => H+ [cytoplasm] + Mn2+ [extracellular] | several | - | SCO0776 or SCO1310 or SCO2772 or SCO6751 | -
manganese (Mn+2) transport in via proton symport | H+ [extracellular] + Mn2+ [extracellular] => H+ [cytoplasm] + Mn2+ [cytoplasm] | several | - | SCO4993 | -
nickel (+2) transport in via permease (no H+) | nickel [extracellular] => nickel [cytoplasm] | several | - | corA or SCO5157 | -
nickle (Ni+2) transport out via proton antiport | H+ [extracellular] + nickel [cytoplasm] => H+ [cytoplasm] + nickel [extracellular] | several | - | SCO0776 or SCO1310 or SCO2772 or SCO6751 | -
nickel transport via ABC system (uptake) | ATP [cytoplasm] + H2O [cytoplasm] + nickel [extracellular] => ADP [cytoplasm] + H+ [cytoplasm] + nickel [cytoplasm] + Phosphate [cytoplasm] | several | - | (cbiM and SCO6454 and SCO6452 and SCO6453 and SCO6451) or SCO2499 | -
nitrite transport in via proton symport, reversible | H+ [extracellular] + Nitrite [extracellular] <=> H+ [cytoplasm] + Nitrite [cytoplasm] | several | - | SCO2959 or SCO0213 | -
nitrate transport in via nitrite antiport | Nitrite [cytoplasm] + Nitrate [extracellular] => Nitrite [extracellular] + Nitrate [cytoplasm] | several | - | SCO2959 or SCO3809 or SCO0213 | -
zinc (Zn+2) transport out via proton antiport | H+ [extracellular] + Zinc [cytoplasm] => H+ [cytoplasm] + Zinc [extracellular] | several | - | SCO2772 or SCO3024 or SCO3521 or SCO0776 or SCO1310 or SCO2772 or SCO6751 | -
zinc (Zn+2) transport via ABC system | ATP [cytoplasm] + H2O [cytoplasm] + Zinc [extracellular] => ADP [cytoplasm] + H+ [cytoplasm] + Phosphate [cytoplasm] + Zinc [cytoplasm] | several | 3.6.3.5 | (SCO0476 and SCO0475 and SCO0473) or (SCO2506 and SCO2507 and SCO2505) | -
Boundary reactions, extracellular, leaves the system: DARABINOSE.